One subsystem of NM10 (wtscott31/megasphaera-mjr8396c-gem), a genome-scale metabolic model of an organism or community that the file does not name: 9 reactions and 5 genes.

reaction | equation | compartment | EC | gene rule | PMID
D-glucose-6-phosphate aldose-ketose-isomerase | D-glucose-6-phosphate <=> D-fructose-6-phosphate | cytosol | 5.3.1.9 | APHY01000009_1_47 or APHY01000084_1_6 | -
L-glutamine:D-fructose-6-phosphate isomerase (deaminating) | L-Glutamine + D-fructose-6-phosphate <=> L-Glutamate + D-Glucosamine phosphate | cytosol | 2.6.1.16 | APHY01000014_1_5 | -
L-glutamine:D-fructose-6-phosphate isomerase (deaminating) | L-Glutamine + 6-O-phosphonato-beta-D-fructofuranose <=> L-Glutamate + D-Glucosamine phosphate | cytosol | 2.6.1.16 | APHY01000014_1_5 | -
D-Glucosamine 1-phosphate 1,6-phosphomutase | D-Glucosamine1-phosphate <=> D-Glucosamine phosphate | cytosol | 5.4.2.10 | APHY01000014_1_6 | -
beta-D-Glucose 6-phosphate ketol-isomerase | beta-D-Glucose 6-phosphate <=> D-fructose-6-phosphate | cytosol | 5.3.1.9 | APHY01000009_1_47 or APHY01000084_1_6 | -
alpha-D-Glucose 6-phosphate ketol-isomerase | D-glucose-6-phosphate <=> beta-D-Glucose 6-phosphate | cytosol | 5.3.1.9 | APHY01000009_1_47 or APHY01000084_1_6 | -
Acetyl-CoA:D-glucosamine-1-phosphate N-acetyltransferase | Acetyl-CoA + D-Glucosamine1-phosphate => H+ + CoA + N-Acetyl-D-glucosamine1-phosphate | cytosol | 2.3.1.157 | APHY01000003_1_38 | -
UTP:N-acetyl-alpha-D-glucosamine-1-phosphate uridylyltransferase | UTP + N-Acetyl-D-glucosamine1-phosphate <=> PPi + UDP-N-acetylglucosamine | cytosol | 2.7.7.23 | APHY01000003_1_38 | -
alpha-D-Glucose 6-phosphate ketol-isomerase | 6-O-phosphonato-alpha-D-glucopyranose <=> 6-O-phosphonato-beta-D-fructofuranose | cytosol | 5.3.1.9 | APHY01000009_1_47 or APHY01000084_1_6 | -

Subsystem: UDP-N-acetyl-D-glucosamine biosynthesis I